One subsystem of AGORA2 Enterococcus faecalis TX4000, a genome-scale metabolic model of Enterococcus faecalis TX4000, version 2.01: 14 reactions and 17 genes.

1. NAD Kinase, EC 2.7.1.23
   ATP + Nicotinamide adenine dinucleotide => ADP + proton + Nicotinamide adenine dinucleotide phosphate  (cytosol)
   Genes: HMPREF9496_RS06495
   Rhea 18632; KEGG R00104; MetaNetX MNXR101882

2. NAD kinase (dTTP), EC 2.7.1.23
   dTTP + Nicotinamide adenine dinucleotide => dTDP + proton + Nicotinamide adenine dinucleotide phosphate  (cytosol)
   Genes: HMPREF9496_RS06495
   MetaNetX MNXR94325

3. nicotinamide-nucleotide adenylyltransferase, EC 2.7.7.1, 2.7.7.18
   ATP + proton + NMN => Nicotinamide adenine dinucleotide + Diphosphate  (cytosol)
   Genes: HMPREF9496_RS04490
   Rhea 21363; KEGG R00137; MetaNetX MNXR95841

4. NMN phosphatase, EC 3.1.3.2
   ADP + proton + NMN => ATP + N-Ribosylnicotinamide  (cytosol)
   Genes: HMPREF9496_RS03835
   MetaNetX MNXR4644

5. Purine-Nucleoside Phosphorylase, EC 2.4.2.-, 2.4.2.1
   hydrogenphosphate + N-Ribosylnicotinamide <=> proton + Nicotinamide + alpha-D-Ribose 1-phosphate  (cytosol)
   Genes: (HMPREF9496_RS14300 or HMPREF9496_RS14305) or HMPREF9496_RS14305 or (WP_002356180.1 or WP_002359338.1)
   KEGG R02294; MetaNetX MNXR103048

6. nicotinamidase, EC 3.5.1.19
   Water + Nicotinamide => Nicotinate + Ammonium  (cytosol)
   Genes: HMPREF9496_RS14800
   MetaNetX MNXR83458

7. NAPRTase, EC 2.4.2.11
   proton + Nicotinate + 5-Phospho-alpha-D-ribose 1-diphosphate => Nicotinate D-ribonucleotide + Diphosphate  (cytosol)
   Genes: HMPREF9496_RS06690 or WP_002356538.1
   MetaNetX MNXR101910

8. Nicotinate-Nucleotide Adenylyltransferase, EC 2.7.7.1, 2.7.7.18
   ATP + proton + Nicotinate D-ribonucleotide => Deamino-NAD+ + Diphosphate  (cytosol)
   Genes: 749493.3.225.peg
   Rhea 22863; KEGG R03005; MetaNetX MNXR101978

9. NAD synthase (nh3), EC 6.3.1.5, 6.3.5.1
   ATP + Deamino-NAD+ + Ammonium => AMP + proton + Nicotinamide adenine dinucleotide + Diphosphate  (cytosol)
   Genes: 749493.3.664.peg
   Rhea 21191; KEGG R00189; MetaNetX MNXR101897

10. NAD Synthase (Glutamine-Hydrolysing), EC 6.3.5.1
   ATP + Deamino-NAD+ + L-glutamine + Water => AMP + L-glutamate + proton + Nicotinamide adenine dinucleotide + Diphosphate  (cytosol)
   Genes: WP_002357271.1
   Rhea 24387; KEGG R00257; MetaNetX MNXR97678

11. Nicotinate-nucleotide dimethylbenzimidazole phosphoribosyltransferase, EC 2.4.2.21
   5,6-Dimethylbenzimidazole + Nicotinate D-ribonucleotide => N1-(5-Phospho-alpha-D-ribosyl)-5,6-dimethylbenzimidazole + proton + Nicotinate  (cytosol)
   MetaNetX MNXR3837

12. nucleotide phosphatase, EC 2.4.2.1
   proton + Nicotinate + alpha-D-Ribose 1-phosphate <=> Nicotinate D-ribonucleoside + hydrogenphosphate  (cytosol)
   Genes: (HMPREF9496_RS14305 or HMPREF9496_RS14300) or (WP_002356180.1 or WP_002359338.1)
   MetaNetX MNXR3856

13. Nicotinate D-Ribonucleotide Phosphohydrolase, EC 3.1.3.-, 3.1.3.5
   Water + Nicotinate D-ribonucleotide => Nicotinate D-ribonucleoside + hydrogenphosphate  (cytosol)
   Genes: HMPREF9496_RS10190 or WP_002391838.1
   Rhea 30938; KEGG R03346; MetaNetX MNXR102027

14. NADH peroxidase
   Hydrogen peroxide + proton + Nicotinamide adenine dinucleotide - reduced => 2 Water + Nicotinamide adenine dinucleotide  (cytosol)
   Genes: (WP_002357926.1 or HMPREF9496_RS13565) or (HMPREF9496_RS13565 or WP_002357926.1)

Genes: HMPREF9496_RS06495, 749493.3.664.peg, WP_002357271.1, HMPREF9496_RS06690, WP_002356538.1, HMPREF9496_RS04490, HMPREF9496_RS03835, HMPREF9496_RS14800, 749493.3.225.peg, HMPREF9496_RS14305, HMPREF9496_RS14300, WP_002356180.1, WP_002359338.1, WP_002357926.1, HMPREF9496_RS13565, HMPREF9496_RS10190, WP_002391838.1

Subsystem: NAD metabolism